One subsystem of AGORA 1.03 Bacillus pumilus ATCC 7061, a genome-scale metabolic model of Bacillus pumilus ATCC 7061: 4 reactions and 4 genes.

- 3,4-Dihydroxymandelaldehyde + H+ + NADH <-> 3,4-Dihydroxyphenylethyleneglycol + NAD+ in the cytosol. 3, 4-Dihydroxyphenylethyleneglycol:NAD+ Oxidoreductase (EC 1.1.1.1), encoded by g.2139.peg.1893.
- NAD+ + Prephenate -> 3-(4-hydroxyphenyl)pyruvate + CO2 + NADH in the cytosol. prephenate dehydrogenase (EC 1.3.1.12), encoded by 536229.4.peg.2778.
- 2-Oxoglutarate + L-tyrosine <-> 3-(4-hydroxyphenyl)pyruvate + L-glutamate(1-) in the cytosol. Tyrosine Transaminase (EC 2.6.1.1, 2.6.1.5, 2.6.1.57), encoded by 536229.4.peg.2777.
- NADP+ + Prephenate -> 3-(4-hydroxyphenyl)pyruvate + CO2 + NADPH in the cytosol. PrephenateNADP+ oxidoreductase(decarboxylating) (EC 1.3.1.13), encoded by g.2139.peg.1259.

Subsystem: Tyrosine metabolism